AGORA2 Escherichia coli KTE183: Arginine and proline metabolism
Organism: Escherichia coli KTE183
45 reactions and 73 genes.

1. 1-Pyrroline-4-hydroxy-2-carboxylate aminohydrolase (decyclizing), EC 3.5.4.22
   1-Pyrroline-4-hydroxy-2-carboxylate + H2O + H+ <-> 2,5-Dioxopentanoate + Ammonium  (cytosol)
   Genes: A13C_RS03275
   MetaNetX MNXR93752

2. 5-deoxyadenosine nuclosidase
   5-Deoxyadenosine + H2O -> 5-deoxyribose + Adenine  (cytosol)

3. Trans-aconitate methyltransferase, EC 2.1.1.144
   trans-Aconitate + S-Adenosyl-L-methionine -> E-3-carboxy-2-pentenedioate 6-methyl ester + S-Adenosyl-L-homocysteine  (cytosol)
   Genes: WP_001286543.1 or A13C_RS20890
   MetaNetX MNXR441

4. S-Adenosyl-L-methionine:[myelin-basic-protein]-arginine N-omega methyltransferase
   S-Adenosyl-L-methionine + [Myeline basic protein] L-arginine <-> S-Adenosyl-L-homocysteine + H+ + [Myeline basic protein] N(omega)-methyl-L-arginine  (cytosol)
   Genes: WP_000096035.1

5. acetylornithine transaminase, EC 2.6.1.11
   N(2)-acetyl-L-ornithine + 2-Oxoglutarate <-> 2-acetamido-5-oxopentanoate + L-glutamate  (cytosol)
   Genes: 1181729.3.3280_7.peg
   MetaNetX MNXR30610

6. glutamate 5-kinase, EC 2.7.2.11
   ATP + L-glutamate -> ADP + L-Glutamate 5-phosphate  (cytosol)
   Genes: 1181729.3.4078.peg
   MetaNetX MNXR32778

7. Glutamate-5-semialdehyde dehydrogenase, reversible, EC 1.2.1.41
   L-Glutamate 5-phosphate + H+ + NADPH <-> L-Glutamate 5-semialdehyde + NADP+ + phosphate  (cytosol)
   Genes: 1181729.3.4079.peg
   MetaNetX MNXR2454

8. ornithine transacetylase, EC 2.3.1.35
   N(2)-acetyl-L-ornithine + L-glutamate <-> N-acetyl-L-glutamate(2-) + Ornithine  (cytosol)
   Genes: 1181729.3.3279_17.peg
   MetaNetX MNXR32051

9. acetylglutamate kinase, EC 2.7.2.8
   N-acetyl-L-glutamate(2-) + ATP -> N-acetyl-L-gamma-glutamyl phosphate(3-) + ADP  (cytosol)
   Genes: (WP_001350264.1 or A13C_RS07970) or (A13C_RS07970 or WP_001350264.1)
   MetaNetX MNXR382

10. L-Arginine:glycine amidinotransferase
   4-Aminobutanoate + L-arginine <-> 4-Guanidinobutanoate + Ornithine  (cytosol)
   Genes: A13C_RS05405 or A13C_RS01270 or A13C_RS16110 or A13C_RS08030

11. 4-Guanidinobutanoate amidinohydrolase
   4-Guanidinobutanoate + H2O <-> 4-Aminobutanoate + Urea  (cytosol)
   Genes: WP_001350211.1 or A13C_RS03550

12. Adenosylmethionine Decarboxylase, EC 4.1.1.50
   S-Adenosyl-L-methionine + H+ -> S-Adenosylmethioninamine + CO2  (cytosol)
   Genes: A13C_RS04845
   Rhea 15984; KEGG R00178; MetaNetX MNXR95455

13. allophanate hydrolase, EC 3.5.1.54
   Allophanate + H2O + 3 H+ -> 2 CO2 + 2 Ammonium  (cytosol)
   Genes: A13C_RS01785 and A13C_RS01780
   MetaNetX MNXR81667

14. amidase, EC 3.5.1.4
   4-Guanidinobutanamide + H2O -> 4-Guanidinobutanoate + Ammonium  (cytosol)
   Genes: A13C_RS04230
   MetaNetX MNXR81677

15. amidase, EC 3.5.1.4
   H2O + 2-Phenylacetamide -> Ammonium + phenylacetate  (cytosol)
   Genes: A13C_RS04230
   MetaNetX MNXR81678

16. amidase, EC 3.5.1.4
   Acetamide + H2O -> Acetate + Ammonium  (cytosol)
   Genes: A13C_RS04230
   MetaNetX MNXR81680

17. amidase, EC 3.5.1.4
   Acrylamide + H2O -> acrylate + Ammonium  (cytosol)
   Genes: A13C_RS04230
   MetaNetX MNXR81681

18. Arginine deiminase, EC 3.5.3.6
   L-arginine + H2O -> L-citrulline + Ammonium  (cytosol)
   Genes: (WP_001346533.1 or A13C_RS06390) or (A13C_RS06390 or WP_001346533.1)
   MetaNetX MNXR81722

19. arginine decarboxylase, EC 4.1.1.19
   L-arginine + H+ -> agmatinium(2+) + CO2  (cytosol)
   Genes: A13C_RS07055 or A13C_RS13745 or (WP_001295380.1 or WP_000978629.1)
   MetaNetX MNXR778

20. agmatinase, EC 3.5.3.11
   agmatinium(2+) + H2O -> Putrescine + Urea  (cytosol)
   Genes: WP_000105562.1 or A13C_RS13755
   MetaNetX MNXR558

21. Spermidine:putrescine 4-aminobutyltransferase
   Putrescine + Spermidine <-> trimethylenediaminium + Homospermidine  (cytosol)
   Genes: A13C_RS08090 or WP_000197201.1

22. Putrescine:putrescine 4-aminobutyltransferase (ammonia-forming)
   2 Putrescine <-> Homospermidine + Ammonium  (cytosol)
   Genes: WP_000197201.1 or A13C_RS08090

23. Putrescine Transaminase, EC 2.6.1.29
   2-Oxoglutarate + Putrescine -> 4-Aminobutanal + L-glutamate  (cytosol)
   Genes: WP_001297164.1 or A13C_RS12405
   MetaNetX MNXR32288

24. Arginine racemase
   L-arginine <-> D-arginine  (cytosol)
   Genes: A13C_RS08530 or A13C_RS16570

25. Arginine succinyltransferase, EC 2.3.1.109
   L-arginine + Succinyl-CoA -> CoA + H+ + N2-Succinyl-L-arginine  (cytosol)
   Genes: A13C_RS19835 or WP_000989438.1
   MetaNetX MNXR879

26. Succinylarginine dihydrolase, EC 2.6.1.69
   2 H2O + 2 H+ + N2-Succinyl-L-arginine -> CO2 + 2 Ammonium + N2-Succinyl-L-ornithine  (cytosol)
   Genes: (A13C_RS19845 or WP_000994961.1) or (WP_001346533.1 or A13C_RS06390)
   MetaNetX MNXR84149

27. Succinylornithine transaminase, EC 2.6.1.81
   2-Oxoglutarate + N2-Succinyl-L-ornithine -> L-glutamate + N2-Succinyl-L-glutamate 5-semialdehyde  (cytosol)
   Genes: A13C_RS19830
   MetaNetX MNXR32423

28. Succinylglutamic semialdehyde dehydrogenase, EC 1.2.1.71
   H2O + NAD+ + N2-Succinyl-L-glutamate 5-semialdehyde -> 2 H+ + NADH + N2-Succinyl-L-glutamate  (cytosol)
   Genes: A13C_RS19840
   MetaNetX MNXR4831

29. Succinylglutamate desuccinylase, EC 3.5.1.96
   H2O + N2-Succinyl-L-glutamate -> L-glutamate + Succinate  (cytosol)
   Genes: (A13C_RS19850 or WP_000368525.1) or (A13C_RS19850 or WP_000368525.1)
   MetaNetX MNXR32394

30. Carbamate kinase, EC 2.7.2.2
   ATP + CO2 + Ammonium <-> ADP + Carbamoyl phosphate + 2 H+  (cytosol)
   Genes: A13C_RS06395 or WP_000037984.1 or WP_000240545.1 or A13C_RS08660 or WP_000661659.1 or WP_000428627.1 or A13C_RS02815 or WP_000855373.1 or A13C_RS03605
   MetaNetX MNXR81878

31. N-acetylornithine carbamoyltransferase, EC 2.1.3.9
   N(2)-acetyl-L-ornithine + Carbamoyl phosphate -> N-Acetyl-L-citrulline + phosphate  (cytosol)
   Genes: A13C_RS08685 or WP_000087284.1 or WP_000098601.1 or WP_001088083.1 or A13C_RS13765 or A13C_RS16105
   MetaNetX MNXR8742

32. Creatinine iminohydrolase
   creatinine + H2O + H+ <-> N-Methylhydantoin + Ammonium  (cytosol)
   Genes: A13C_RS21740 or WP_001176294.1

33. L-Erythro-4-Hydroxyglutamate:2-Oxoglutarate Aminotransferase, EC 2.6.1.1
   2-Oxoglutarate + erythro-4-hydroxy-L-glutamate(1-) -> 4-hydroxy-2-oxoglutarate(2-) + L-glutamate  (cytosol)
   Genes: A13C_RS00745 or WP_000462681.1 or A13C_RS03840
   MetaNetX MNXR33771

34. 2-dehydro-3-deoxy-phosphogluconate aldolase, EC 4.1.2.14
   4-hydroxy-2-oxoglutarate(2-) <-> glyoxylate + Pyruvate  (cytosol)
   Genes: (A13C_RS19365 and A13C_RS19365) or A13C_RS19365
   MetaNetX MNXR1487

35. gamma-glutamyl-gamma aminobutyric acid dehydrogenase, EC 1.2.1.-
   gamma-glutamyl-gamma-butyraldehyde + H2O + NADP+ <-> gamma-glutamyl-gamma aminobutyric acid + 2 H+ + NADPH  (cytosol)
   Genes: WP_001289178.1 or A13C_RS10675 or WP_000799949.1
   MetaNetX MNXR2598

36. Gamma-glutamyl-gamma aminobutyric acid dehydrogenase, NAD, EC 1.2.1.-
   gamma-glutamyl-gamma-butyraldehyde + H2O + NAD+ <-> gamma-glutamyl-gamma aminobutyric acid + 2 H+ + NADH  (cytosol)
   Genes: WP_000799949.1 or WP_001289178.1 or A13C_RS10675
   MetaNetX MNXR85589

37. methylthioadenosine nucleosidase, EC 3.2.2.16
   5-Methylthioadenosine + H2O -> 5-Methylthio-D-ribose + Adenine  (cytosol)
   Genes: A13C_RS04650 and A13C_RS04650
   MetaNetX MNXR3638

38. L-ProlineNADP+ 5-oxidoreductase, EC 1.5.1.2
   NADP+ + L-proline <-> 1-Pyrroline-5-carboxylate + 2 H+ + NADPH  (cytosol)
   Genes: A13C_RS03410 or WP_001298540.1
   MetaNetX MNXR7299

39. L-ProlineNAD+ 5-Oxidoreductase, EC 1.5.1.2, 1.5.99.8
   NAD+ + L-proline -> 1-Pyrroline-5-carboxylate + 2 H+ + NADH  (cytosol)
   Genes: WP_001298540.1 or A13C_RS03410
   Rhea 14108; KEGG R01248; MetaNetX MNXR102303

40. Proline Dehydrogenase, EC 1.5.-.-, 1.5.99.8
   FAD + L-proline -> 1-Pyrroline-5-carboxylate + FADH2 + H+  (cytosol)
   Genes: A13C_RS00395
   KEGG R10507; MetaNetX MNXR103187

41. Proline dehydrogenase (trans-4-Hydroxy-L-proline), EC 1.5.99.8
   trans-4-hydroxy-L-proline + FAD <-> L-1-Pyrroline-3-hydroxy-5-carboxylate + FADH2 + H+  (cytosol)
   Genes: A13C_RS00395
   MetaNetX MNXR85051

42. Glutathionylspermidine amidase, EC 3.5.1.78
   Glutathionylspermidine + H2O -> Reduced glutathione + Spermidine  (cytosol)
   Genes: A13C_RS12870
   MetaNetX MNXR2822

43. Glutathionylspermidine synthetase, EC 6.3.1.8
   ATP + Reduced glutathione + Spermidine -> ADP + Glutathionylspermidine + H+ + phosphate  (cytosol)
   Genes: A13C_RS12870
   MetaNetX MNXR2823

44. Spermidine acetyltransferase, EC 2.3.1.57
   Acetyl-CoA + Spermidine -> N(1)-acetylspermidinium(2+) + CoA + H+  (cytosol)
   Genes: A13C_RS20735 or WP_001138584.1
   MetaNetX MNXR104491

45. Spermidine acetyltransferase (N8), EC 2.3.1.57, 2.6.1.29
   Acetyl-CoA + Spermidine -> CoA + H+ + N(8)-acetylspermidinium(2+)  (cytosol)
   Genes: A13C_RS20735 or WP_001138584.1
   MetaNetX MNXR104492

Genes: A13C_RS03275, WP_001350211.1, A13C_RS03550, WP_001350264.1, A13C_RS07970, A13C_RS08685, WP_000087284.1, WP_000098601.1, WP_001088083.1, A13C_RS13765, A13C_RS16105, WP_001286543.1, A13C_RS20890, 1181729.3.3280_7.peg, A13C_RS04845, WP_000105562.1, A13C_RS13755, A13C_RS01785, A13C_RS01780, A13C_RS04230, A13C_RS05405, A13C_RS01270, A13C_RS16110, A13C_RS08030, WP_001346533.1, A13C_RS06390, A13C_RS07055, A13C_RS13745, WP_001295380.1, WP_000978629.1, A13C_RS08530, A13C_RS16570, A13C_RS19835, WP_000989438.1, A13C_RS06395, WP_000037984.1, WP_000240545.1, A13C_RS08660, WP_000661659.1, WP_000428627.1, A13C_RS02815, WP_000855373.1, A13C_RS03605, A13C_RS21740, WP_001176294.1, A13C_RS19365, A13C_RS00745, WP_000462681.1, A13C_RS03840, 1181729.3.4079.peg, WP_001289178.1, A13C_RS10675, WP_000799949.1, 1181729.3.4078.peg, A13C_RS12870, WP_000096035.1, A13C_RS04650, 1181729.3.3279_17.peg, A13C_RS03410, WP_001298540.1, A13C_RS00395, A13C_RS08090, WP_000197201.1, WP_001297164.1, A13C_RS12405, A13C_RS19845, WP_000994961.1, A13C_RS19850, WP_000368525.1, A13C_RS19840, A13C_RS19830, A13C_RS20735, WP_001138584.1